Organism: Rattus norvegicus
Category: Metabolic
Propagated by homology from PW023852

Description:
A triglyceride (TG, triacylglycerol, TAG, or triacylglyceride) is an ester derived from glycerol and three fatty acids. Triglycerides are the main constituents of body fat in humans and other animals, as well as vegetable fat. They are also present in the blood to enable the bidirectional transference of adipose fat and blood glucose from the liver, and are a major component of human skin oils (Wikipedia). De novo biosynthesis of triglycerides is also known as the phosphatidic acid pathway, and it is mainly associated with the liver and adipose tissue. All membrane-localized enzymes are coloured dark green in the image. First, dihydroxyacetone phosphate (or glycerone phosphate) from glycolysis is used by the cytosolic enzyme glycerol-3-phosphate dehydrogenase [NAD(+)] to synthesize sn-glycerol 3-phosphate. Second, the mitochondrial outer membrane enzyme glycerol-3-phosphate acyltransferase esterifies an acyl-group to the sn-1 position of sn-glycerol 3-phosphate to form 1-acyl-sn-glycerol 3-phosphate (lysophosphatidic acid or LPA). The next three steps are localized to the endoplasmic reticulum membrane. The enzyme 1-acyl-sn-glycerol-3-phosphate acyltransferase converts LPA into phosphatidic acid (1,2-diacyl-sn-glycerol 3-phosphate) by esterifying an acyl-group to the sn-2 position of the glycerol backbone. Next, magnesium-dependent phosphatidate phosphatase catalyzes the conversion of phosphatidic acid into diacylglycerol. Last, the enzyme diacylglycerol O-acyltransferase synthesizes triacylglycerol from diacylglycerol and a fatty acyl-CoA.

Reactions:
1. NADH + Dihydroxyacetone phosphate + Hydrogen Ion => NAD + Glycerol 3-phosphate; catalyst: Glycerol-3-phosphate dehydrogenase [NAD(+)], cytoplasmic (Gpd1l)
2. Gondoyl-CoA + Glycerol 3-phosphate => Coenzyme A + LPA(20:1(11Z)/0:0); catalyst: Glycerol-3-phosphate acyltransferase 2, mitochondrial (Gpat2)
3. Transport: LPA(20:1(11Z)/0:0) [Mitochondrial Outer Membrane] => LPA(20:1(11Z)/0:0) [Endoplasmic Reticulum Membrane]
4. Clupanodonoyl-CoA + LPA(20:1(11Z)/0:0) => Coenzyme A + PA(20:1(11Z)/22:5(7Z,10Z,13Z,16Z,19Z)); catalyst: 1-acylglycerol-3-phosphate O-acyltransferase 1
5. Water + PA(20:1(11Z)/22:5(7Z,10Z,13Z,16Z,19Z)) => DG(20:1(11Z)/22:5(7Z,10Z,13Z,16Z,19Z)/0:0) + Phosphate; catalyst: Lipin 2
6. Docosahexaenoyl-CoA + DG(20:1(11Z)/22:5(7Z,10Z,13Z,16Z,19Z)/0:0) => Coenzyme A + TG(20:1(11Z)/22:5(7Z,10Z,13Z,16Z,19Z)/22:6(4Z,7Z,10Z,13Z,16Z,19Z)); catalyst: Diacylglycerol O-acyltransferase (Dgat1)

Linked pathways:
Glycolysis via Dihydroxyacetone phosphate

Proteins:
Glycerol-3-phosphate dehydrogenase [NAD(+)] (Gpd1l, D3ZAP9); Glycerol-3-phosphate acyltransferase 2, mitochondrial (Gpat2, D3ZI76); 1-acylglycerol-3-phosphate O-acyltransferase 1; Lipin 2; Diacylglycerol O-acyltransferase 1 (Dgat1, Q9ERM3)

Metabolites:
Clupanodonoyl-CoA; Coenzyme A; DG(20:1(11Z)/22:5(7Z,10Z,13Z,16Z,19Z)/0:0); Dihydroxyacetone phosphate; Docosahexaenoyl-CoA; Glycerol 3-phosphate; Gondoyl-CoA; Hydrogen Ion; LPA(20:1(11Z)/0:0); NAD; NADH; PA(20:1(11Z)/22:5(7Z,10Z,13Z,16Z,19Z)); Phosphate; TG(20:1(11Z)/22:5(7Z,10Z,13Z,16Z,19Z)/22:6(4Z,7Z,10Z,13Z,16Z,19Z)); Water

Pathway: De Novo Triacylglycerol Biosynthesis TG(20:1(11Z)/22:5(7Z,10Z,13Z,16Z,19Z)/22:6(4Z,7Z,10Z,13Z,16Z,19Z)) (SMP0091736, PW092757)